Genome-scale model of Yarrowia lipolytica W29 (yhong075-sketch/iyali26_gem): Glycine, serine and threonine metabolism
Organism: Yarrowia lipolytica
32 reactions and 26 genes.

- H2O + oxygen + aminoacetone -> ammonium + hydrogen peroxide + methylglyoxal + H+_p+1 in the cytoplasm. Aminoacetone:oxygen oxidoreductase(deaminating)(flavin-containing) (EC 1.4.3.4, 1.4.3.21, 1.4.3.6), encoded by YALI1_A16422g [YALI1A16422g]. Rhea 28186, 28187; KEGG R02529; MetaNetX MNXR95149.
- H+_p+1 + NADPH + 4-phospho-L-aspartate -> phosphate + NADP(+)_C21H28N7O17P3 + L-aspartate 4-semialdehyde in the cytoplasm. aspartate-semialdehyde dehydrogenase (EC 1.2.1.11), encoded by YALI1_D16809g [YALI1D16809g]. Rhea 24284, 24285; KEGG R02291; MetaNetX MNXR96039.
- H+_p+1 + NADPH + L-aspartate 4-semialdehyde -> NADP(+)_C21H28N7O17P3 + L-homoserine in the cytoplasm. homoserine dehydrogenase (NADP) (EC 1.1.1.3), encoded by YALI1_D01188g [YALI1D01188g]. Rhea 15761, 15762; KEGG R01775; MetaNetX MNXR100734.
- NADP(+)_C21H28N7O17P3 + L-allothreonine <-> H+_p+1 + NADPH + L-2-amino-3-oxobutanoate in the cytoplasm. L-allo-threonine dehydrogenase (EC 1.1.1.381), encoded by YALI1_C09773g [YALI1C09773g]. Rhea 30055, 30056; KEGG R10851; MetaNetX MNXR96121.
- H2O + 3-phospho-serine + 2 H+_p+1 -> phosphate + L-serine in the cytoplasm. phosphoserine phosphatase (L-serine) (EC 3.1.3.3), encoded by YALI1_B26749g [YALI1B26749g]. Rhea 21208, 21209; KEGG R00582; MetaNetX MNXR162386.
- L-homocysteine + L-serine -> H2O + L-cystathionine in the cytoplasm. cystathionine beta-synthase (EC 4.2.1.22), encoded by COBRAProtein253 [YALI1E11255g]. MetaNetX MNXR147209.
- H2O + L-cystathionine -> ammonium + 2-oxobutanoate + L-cysteine in the cytoplasm. cystathionine g-lyase (EC 4.4.1.1, 4.4.1.13), encoded by YALI1_D00614g [YALI1D00614g] or YALI1_F08705g [YALI1F08705g]. Rhea 14005, 14006; KEGG R01001; MetaNetX MNXR97012.
- L-serine + THF <-> H2O + 5,10-methylenetetrahydrofolate + L-glycine in the cytoplasm. glycine hydroxymethyltransferase (EC 2.1.2.1), encoded by YALI1_D28569g [YALI1D28569g] or YALI1_E19557g [YALI1E19557g]. Rhea 79695, 79696; KEGG R03284; MetaNetX MNXR100143.
- glyoxylate + L-serine <-> L-glycine + hydroxypyruvate in the cytoplasm. L-Serine:glyoxylate aminotransferase (EC 2.6.1.45, 2.6.1.44), encoded by YALI1_E19852g [YALI1E19852g]. Rhea 19125, 19126; KEGG R00588; MetaNetX MNXR104361.
- pyruvate + L-serine <-> L-alanine + hydroxypyruvate in the cytoplasm. L-Serine:pyruvate aminotransferase (EC 2.6.1.51, 2.6.1.44), encoded by YALI1_E19852g [YALI1E19852g]. Rhea 22852, 22853; KEGG R00585; MetaNetX MNXR104504.
- hydroxypyruvate <-> Glycerate in the cytoplasm. glyoxylate/hydroxypyruvate reductase, encoded by COBRAProtein996 [YALI1C15526g].
- H2O + oxygen + L-glycine -> ammonium + glyoxylate + hydrogen peroxide in the cytoplasm. glycine:oxygen oxidoreductase;Aminoacetic acid:oxygen oxidoreductase, encoded by YALI1_F39058g [YALI1F39058g].
- L-serine -> pyruvate + ammonium in the cytoplasm. L-serine deaminase (EC 4.3.1.19, 4.2.1.22, 4.3.1.15, 4.3.1.17, 4.2.3.1, 4.1.99.1, 4.2.1.13), encoded by COBRAProtein470 [YALI1E12987g]. Rhea 19169, 19170; KEGG R00220; MetaNetX MNXR146410.
- NADP(+)_C21H28N7O17P3 + L-serine -> 2 H+_p+1 + NADPH + L-alpha-formylglycine in the cytoplasm. L-serine dehydrogenase (EC 1.1.1.276), encoded by YALI1_C09773g [YALI1C09773g]. Rhea 21596, 21597; KEGG R06126; MetaNetX MNXR101242.
- L-glutamate + 3-phospho-hydroxypyruvate + H+_p+1 -> 2-oxoglutarate + 3-phospho-serine in the cytoplasm. phosphoserine transaminase (EC 2.6.1.52), encoded by YALI1_F09598g [YALI1F09598g]. Rhea 14329, 14330; KEGG R04173; MetaNetX MNXR162393.
- L-serine <-> D-serine in the cytoplasm. serine racemase (EC 5.1.1.18, 5.1.1.1, 5.1.1.10), encoded by YALI1_B25395g [YALI1B25395g]. Rhea 10980, 10981; KEGG R00589; MetaNetX MNXR104348.
- CoA + L-2-amino-3-oxobutanoate -> acetyl-CoA + L-glycine in the cytoplasm. glycine C-acetyltransferase (EC 2.3.1.29, 2.3.1.37), no gene assigned. Rhea 20736, 20737; KEGG R00371; MetaNetX MNXR188139.
- ATP + L-homoserine -> ADP + O-phospho-L-homoserine in the cytoplasm. homoserine kinase (EC 2.7.1.39), encoded by YALI1_F17962g [YALI1F17962g]. Rhea 13985, 13986; KEGG R01771; MetaNetX MNXR100737.
- H2O + O-phospho-L-homoserine -> phosphate + L-threonine in the cytoplasm. threonine synthase (EC 4.2.3.1), encoded by YALI1_F30459g [YALI1F30459g]. Rhea 10840, 10841; KEGG R01466; MetaNetX MNXR104846.
- L-threonine -> ammonium + 2-oxobutanoate in the cytoplasm. L-threonine deaminase (EC 4.3.1.19, 4.3.1.17), encoded by COBRAProtein470 [YALI1E12987g]. Rhea 22108, 22109; KEGG R00996; MetaNetX MNXR104714.
- L-threonine -> acetaldehyde + L-glycine in the cytoplasm. threonine aldolase (EC 4.1.2.5, 2.1.2.1, 4.1.2.48), encoded by COBRAProtein461 [YALI1A22440g]. Rhea 19625, 19626; KEGG R00751; MetaNetX MNXR104833.
- ATP + L-aspartate -> ADP + 4-phospho-L-aspartate in the cytoplasm. aspartate kinase (EC 2.7.2.4), encoded by YALI1_D14532g [YALI1D14532g]. Rhea 23776, 23777; KEGG R00480; MetaNetX MNXR96085.
- THF + L-serine -> H2O + 5,10-methylenetetrahydrofolate + L-glycine in the mitochondria. glycine hydroxymethyltransferase (EC 2.1.2.1), encoded by YALI1_D28569g [YALI1D28569g] or YALI1_E19557g [YALI1E19557g]. Rhea 79695, 79696; KEGG R03284; MetaNetX MNXR100143.
- L-glycine + lipoamide -> CO2 + S(8)-aminomethyldihydrolipoamide in the mitochondria. glycine-cleavage complex (lipoamide) (EC 1.8.1.4, 2.1.2.10), encoded by COBRAProtein387 [YALI1E00574g] and YALI1_F04082g [YALI1F04082g] and YALI1_D26360g [YALI1D26360g] and COBRAProtein385 [YALI1A09694g]. MetaNetX MNXR144964.
- THF + S(8)-aminomethyldihydrolipoamide -> 5,10-methylenetetrahydrofolate + ammonium + dihydrolipoamide in the mitochondria. glycine-cleavage system (lipoamide) (EC 1.8.1.4, 2.1.2.10), encoded by COBRAProtein387 [YALI1E00574g] and YALI1_F04082g [YALI1F04082g] and YALI1_D26360g [YALI1D26360g] and COBRAProtein385 [YALI1A09694g]. Rhea 27758, 27759; KEGG R01221; MetaNetX MNXR188141.
- NAD + dihydrolipoamide -> NADH + lipoamide in the mitochondria. glycine-cleavage complex (lipoamide) (EC 1.8.1.4, 2.1.2.10), encoded by COBRAProtein387 [YALI1E00574g] and YALI1_F04082g [YALI1F04082g] and YALI1_D26360g [YALI1D26360g] and COBRAProtein385 [YALI1A09694g]. MetaNetX MNXR144964.
- L-glycine + lipoylprotein -> CO2 + S(8)-aminomethyldihydrolipoylprotein in the mitochondria. glycine-cleavage complex (lipoylprotein) (EC 1.4.4.2), encoded by COBRAProtein385 [YALI1A09694g]. MetaNetX MNXR157852.
- THF + S(8)-aminomethyldihydrolipoylprotein -> 5,10-methylenetetrahydrofolate + ammonium + dihydrolipoylprotein in the mitochondria. glycine-cleavage complex (lipoylprotein) (EC 2.1.2.10), encoded by YALI1_F04082g [YALI1F04082g]. MetaNetX MNXR144964.
- NAD + dihydrolipoylprotein -> NADH + lipoylprotein in the mitochondria. glycine-cleavage complex (lipoylprotein) (EC 1.8.1.4), encoded by YALI1_D26360g [YALI1D26360g]. KEGG R03815; MetaNetX MNXR144967.
- L-allothreonine -> acetaldehyde + L-glycine in the cytoplasm. L-allo-threonine aldolase (EC 4.1.2.5, 2.1.2.1, 4.1.2.48, 4.1.2.49), encoded by COBRAProtein461 [YALI1A22440g]. Rhea 26209, 26210; KEGG R06171; MetaNetX MNXR104834.
- L-threonine -> 2-oxobutanoate + ammonium in the mitochondria. L-threonine deaminase (EC 4.3.1.19), encoded by YALI1_D03047g [YALI1D03047g]. Rhea 22108, 22109; KEGG R00996; MetaNetX MNXR104714.
- NAD + 3-phosphoglycerate -> NADH + 3-phospho-hydroxypyruvate in the cytoplasm. phosphoglycerate dehydrogenase (EC 1.1.1.95, 1.1.1.399), encoded by YALI1_F13505g [YALI1F13505g]. Rhea 12641, 12642; KEGG R01513; MetaNetX MNXR102527.